Carbon fixation in photosynthetic organisms - Lactobacillus helveticus KLDS1.8701
KEGG pathway lhd00710
Organism: Lactobacillus helveticus KLDS1.8701 (Prokaryotes > Bacteria > Bacilli > Lactobacillus)
Projected from a reference pathway through KEGG orthologs, so not all of it need apply to this organism.
Class: Metabolism > Energy metabolism

Reductive pentose phosphate cycle (Calvin cycle) (module M00165, partly present):
1) CO2 + D-Ribulose 1,5-bisphosphate => 3-Phospho-D-glycerate. Reaction R00024. No gene is listed for this step.
2) 3-Phospho-D-glycerate => 3-Phospho-D-glyceroyl phosphate. ATP + 3-Phospho-D-glycerate <=> ADP + 3-Phospho-D-glyceroyl phosphate (R01512, EC 2.7.2.3). Catalysed by phosphoglycerate kinase: HUO_08480.
3) 3-Phospho-D-glyceroyl phosphate => D-Glyceraldehyde 3-phosphate. D-Glyceraldehyde 3-phosphate + Orthophosphate + NAD+ <=> 3-Phospho-D-glyceroyl phosphate + NADH + H+ (R01061, EC 1.2.1.12). Catalysed by glyceraldehyde 3-phosphate dehydrogenase (phosphorylating): HUO_08485.
4) D-Glyceraldehyde 3-phosphate <=> Glycerone phosphate (R01015, EC 5.3.1.1). Catalysed by triosephosphate isomerase (TIM): tpiA (HUO_08475).
5) D-Glyceraldehyde 3-phosphate + Glycerone phosphate => D-Fructose 1,6-bisphosphate. D-Fructose 1,6-bisphosphate <=> Glycerone phosphate + D-Glyceraldehyde 3-phosphate (R01068, EC 4.1.2.13). Catalysed by fructose-bisphosphate aldolase, class II: HUO_03665.
6) D-Fructose 1,6-bisphosphate => D-Fructose 6-phosphate. Reaction R00762. No gene is listed for this step.
7) D-Fructose 6-phosphate + D-Glyceraldehyde 3-phosphate => D-Erythrose 4-phosphate + D-Xylulose 5-phosphate. Reaction R01067. No gene is listed for this step.
8) D-Erythrose 4-phosphate + Glycerone phosphate => Sedoheptulose 1,7-bisphosphate. Sedoheptulose 1,7-bisphosphate <=> Glycerone phosphate + D-Erythrose 4-phosphate (R01829, EC 4.1.2.13). Catalysed by fructose-bisphosphate aldolase, class II: HUO_03665.
9) From the product of step 7: D-Erythrose 4-phosphate + D-Fructose 6-phosphate => Sedoheptulose 7-phosphate + D-Glyceraldehyde 3-phosphate. Reaction R08575. No gene is listed for this step.
10) From the product of step 8: Sedoheptulose 1,7-bisphosphate => Sedoheptulose 7-phosphate. Reaction R01845. No gene is listed for this step.
11) Sedoheptulose 7-phosphate + D-Glyceraldehyde 3-phosphate => D-Ribose 5-phosphate + D-Xylulose 5-phosphate. Reaction R01641. No gene is listed for this step.
12) D-Ribose 5-phosphate <=> D-Ribulose 5-phosphate (R01056, EC 5.3.1.6). Catalysed by ribose 5-phosphate isomerase A: HUO_09090.
13) From the product of step 11: D-Xylulose 5-phosphate => D-Ribulose 5-phosphate. D-Ribulose 5-phosphate <=> D-Xylulose 5-phosphate (R01529, EC 5.1.3.1). Catalysed by ribulose-phosphate 3-epimerase: HUO_05095.
14) D-Ribulose 5-phosphate => D-Ribulose 1,5-bisphosphate. Reaction R01523. No gene is listed for this step.

Further reactions:
* Phosphoenolpyruvate => Oxaloacetate. Orthophosphate + Oxaloacetate <=> H2O + Phosphoenolpyruvate + CO2 (R00345, EC 4.1.1.31). Catalysed by phosphoenolpyruvate carboxylase: HUO_06205.
